Probable phospholipid-transporting ATPase ID (gene ATP8B2, UniProt P98198, HMDBP07299, locus 1q21.3); also called ATPase class I type 8B member 2 (part 11 of 22)

Organism: Homo sapiens

Associated metabolites:
PC(DiMe(13,5)/20:4(5Z,8Z,11Z,14Z)-OH(20)); PC(DiMe(13,5)/20:4(6E,8Z,11Z,13E)-2OH(5S,15S)); PC(DiMe(13,5)/20:4(6E,8Z,11Z,14Z)+=O(5)); PC(DiMe(13,5)/20:4(6E,8Z,11Z,14Z)-OH(5S)); PC(DiMe(13,5)/20:4(6Z,8E,10E,14Z)-2OH(5S,12R)); PC(DiMe(13,5)/20:4(7E,9E,11Z,13E)-3OH(5S,6R,15S)); PC(DiMe(13,5)/20:4(8Z,11Z,14Z,17Z)-2OH(5S,6R)); PC(DiMe(13,5)/20:5(5Z,8Z,10E,14Z,17Z)-OH(12)); PC(DiMe(13,5)/20:5(5Z,8Z,11Z,14Z,16E)-OH(18)); PC(DiMe(13,5)/20:5(5Z,8Z,11Z,14Z,16E)-OH(18R)); PC(DiMe(13,5)/20:5(6E,8Z,11Z,14Z,17Z)-OH(5)); PC(DiMe(13,5)/20:5(7Z,9Z,11E,13E,17Z)-3OH(5,6,15)); PC(DiMe(13,5)/22:5(4Z,7Z,10Z,13Z,19Z)-O(16,17)); PC(DiMe(13,5)/22:6(4Z,7Z,10Z,12E,16Z,19Z)-OH(14)); PC(DiMe(13,5)/22:6(4Z,7Z,10Z,13E,15E,19Z)-OH(17)); PC(DiMe(13,5)/22:6(4Z,7Z,11E,13Z,15E,19Z)-2OH(10S,17)); PC(DiMe(13,5)/22:6(4Z,8Z,10Z,13Z,16Z,19Z)-OH(7)); PC(DiMe(13,5)/22:6(5Z,7Z,10Z,13Z,16Z,19Z)-OH(4)); PC(DiMe(13,5)/22:6(5Z,8E,10Z,13Z,15E,19Z)-2OH(7S, 17S)); PC(DiMe(13,5)/5-iso PGF2VI); PC(DiMe(13,5)/6 keto-PGF1alpha); PC(DiMe(13,5)/DiMe(11,3)); PC(DiMe(13,5)/DiMe(11,5)); PC(DiMe(13,5)/DiMe(13,5)); PC(DiMe(13,5)/DiMe(9,3)); PC(DiMe(13,5)/DiMe(9,5)); PC(DiMe(13,5)/LTE4); PC(DiMe(13,5)/MonoMe(11,3)); PC(DiMe(13,5)/MonoMe(11,5)); PC(DiMe(13,5)/MonoMe(13,5)); PC(DiMe(13,5)/MonoMe(9,5)); PC(DiMe(13,5)/PGD1); PC(DiMe(13,5)/PGD2); PC(DiMe(13,5)/PGE1); PC(DiMe(13,5)/PGE2); PC(DiMe(13,5)/PGF1alpha); PC(DiMe(13,5)/PGF2alpha); PC(DiMe(13,5)/PGJ2); PC(DiMe(13,5)/TXB2); PC(DiMe(9,3)/18:1(12Z)-2OH(9,10)); PC(DiMe(9,3)/18:1(12Z)-O(9S,10R)); PC(DiMe(9,3)/18:1(9Z)-O(12,13)); PC(DiMe(9,3)/18:2(10E,12Z)+=O(9)); PC(DiMe(9,3)/18:2(9Z,11E)+=O(13)); PC(DiMe(9,3)/18:3(10,12,15)-OH(9)); PC(DiMe(9,3)/18:3(9,11,15)-OH(13)); PC(DiMe(9,3)/20:3(5Z,11Z,14Z)-O(8,9)); PC(DiMe(9,3)/20:3(5Z,8Z,11Z)-O(14R,15S)); PC(DiMe(9,3)/20:3(5Z,8Z,14Z)-O(11S,12R)); PC(DiMe(9,3)/20:3(6,8,11)-OH(5)); PC(DiMe(9,3)/20:3(8Z,11Z,14Z)-2OH(5,6)); PC(DiMe(9,3)/20:3(8Z,11Z,14Z)-O(5,6)); PC(DiMe(9,3)/20:4(5E,8Z,12Z,14Z)-OH(11R)); PC(DiMe(9,3)/20:4(5Z,7E,11Z,14Z)-OH(9)); PC(DiMe(9,3)/20:4(5Z,8Z,10E,14Z)-OH(12S)); PC(DiMe(9,3)/20:4(5Z,8Z,11Z,13E)+=O(15)); PC(DiMe(9,3)/20:4(5Z,8Z,11Z,13E)-OH(15S)); PC(DiMe(9,3)/20:4(5Z,8Z,11Z,14Z)-OH(16R)); PC(DiMe(9,3)/20:4(5Z,8Z,11Z,14Z)-OH(17)); PC(DiMe(9,3)/20:4(5Z,8Z,11Z,14Z)-OH(18R)); PC(DiMe(9,3)/20:4(5Z,8Z,11Z,14Z)-OH(19S)); PC(DiMe(9,3)/20:4(5Z,8Z,11Z,14Z)-OH(20)); PC(DiMe(9,3)/20:4(6E,8Z,11Z,13E)-2OH(5S,15S)); PC(DiMe(9,3)/20:4(6E,8Z,11Z,14Z)+=O(5)); PC(DiMe(9,3)/20:4(6E,8Z,11Z,14Z)-OH(5S)); PC(DiMe(9,3)/20:4(6Z,8E,10E,14Z)-2OH(5S,12R)); PC(DiMe(9,3)/20:4(7E,9E,11Z,13E)-3OH(5S,6R,15S)); PC(DiMe(9,3)/20:4(8Z,11Z,14Z,17Z)-2OH(5S,6R)); PC(DiMe(9,3)/20:5(5Z,8Z,10E,14Z,17Z)-OH(12)); PC(DiMe(9,3)/20:5(5Z,8Z,11Z,14Z,16E)-OH(18)); PC(DiMe(9,3)/20:5(5Z,8Z,11Z,14Z,16E)-OH(18R)); PC(DiMe(9,3)/20:5(6E,8Z,11Z,14Z,17Z)-OH(5)); PC(DiMe(9,3)/20:5(7Z,9Z,11E,13E,17Z)-3OH(5,6,15)); PC(DiMe(9,3)/22:5(4Z,7Z,10Z,13Z,19Z)-O(16,17)); PC(DiMe(9,3)/22:6(4Z,7Z,10Z,12E,16Z,19Z)-OH(14)); PC(DiMe(9,3)/22:6(4Z,7Z,10Z,13E,15E,19Z)-OH(17)); PC(DiMe(9,3)/22:6(4Z,7Z,11E,13Z,15E,19Z)-2OH(10S,17)); PC(DiMe(9,3)/22:6(4Z,8Z,10Z,13Z,16Z,19Z)-OH(7)); PC(DiMe(9,3)/22:6(5Z,7Z,10Z,13Z,16Z,19Z)-OH(4)); PC(DiMe(9,3)/22:6(5Z,8E,10Z,13Z,15E,19Z)-2OH(7S, 17S)); PC(DiMe(9,3)/5-iso PGF2VI); PC(DiMe(9,3)/6 keto-PGF1alpha); PC(DiMe(9,3)/DiMe(11,3)); PC(DiMe(9,3)/DiMe(11,5)); PC(DiMe(9,3)/DiMe(13,5)); PC(DiMe(9,3)/DiMe(9,3)); PC(DiMe(9,3)/DiMe(9,5)); PC(DiMe(9,3)/LTE4); PC(DiMe(9,3)/MonoMe(11,3)); PC(DiMe(9,3)/MonoMe(11,5)); PC(DiMe(9,3)/MonoMe(13,5)); PC(DiMe(9,3)/MonoMe(9,5)); PC(DiMe(9,3)/PGD1); PC(DiMe(9,3)/PGD2); PC(DiMe(9,3)/PGE1); PC(DiMe(9,3)/PGE2); PC(DiMe(9,3)/PGF1alpha); PC(DiMe(9,3)/PGF2alpha); PC(DiMe(9,3)/PGJ2); PC(DiMe(9,3)/TXB2); PC(DiMe(9,5)/18:1(12Z)-2OH(9,10)); PC(DiMe(9,5)/18:1(12Z)-O(9S,10R)); PC(DiMe(9,5)/18:1(9Z)-O(12,13)); PC(DiMe(9,5)/18:2(10E,12Z)+=O(9)); PC(DiMe(9,5)/18:2(9Z,11E)+=O(13)); PC(DiMe(9,5)/18:3(10,12,15)-OH(9)); PC(DiMe(9,5)/18:3(9,11,15)-OH(13)); PC(DiMe(9,5)/20:3(5Z,11Z,14Z)-O(8,9)); PC(DiMe(9,5)/20:3(5Z,8Z,11Z)-O(14R,15S)); PC(DiMe(9,5)/20:3(5Z,8Z,14Z)-O(11S,12R)); PC(DiMe(9,5)/20:3(6,8,11)-OH(5)); PC(DiMe(9,5)/20:3(8Z,11Z,14Z)-2OH(5,6)); PC(DiMe(9,5)/20:3(8Z,11Z,14Z)-O(5,6)); PC(DiMe(9,5)/20:4(5E,8Z,12Z,14Z)-OH(11R)); PC(DiMe(9,5)/20:4(5Z,7E,11Z,14Z)-OH(9)); PC(DiMe(9,5)/20:4(5Z,8Z,10E,14Z)-OH(12S)); PC(DiMe(9,5)/20:4(5Z,8Z,11Z,13E)+=O(15)); PC(DiMe(9,5)/20:4(5Z,8Z,11Z,13E)-OH(15S)); PC(DiMe(9,5)/20:4(5Z,8Z,11Z,14Z)-OH(16R)); PC(DiMe(9,5)/20:4(5Z,8Z,11Z,14Z)-OH(17)); PC(DiMe(9,5)/20:4(5Z,8Z,11Z,14Z)-OH(18R)); PC(DiMe(9,5)/20:4(5Z,8Z,11Z,14Z)-OH(19S)); PC(DiMe(9,5)/20:4(5Z,8Z,11Z,14Z)-OH(20)); PC(DiMe(9,5)/20:4(6E,8Z,11Z,13E)-2OH(5S,15S)); PC(DiMe(9,5)/20:4(6E,8Z,11Z,14Z)+=O(5)); PC(DiMe(9,5)/20:4(6E,8Z,11Z,14Z)-OH(5S)); PC(DiMe(9,5)/20:4(6Z,8E,10E,14Z)-2OH(5S,12R)); PC(DiMe(9,5)/20:4(7E,9E,11Z,13E)-3OH(5S,6R,15S)); PC(DiMe(9,5)/20:4(8Z,11Z,14Z,17Z)-2OH(5S,6R)); PC(DiMe(9,5)/20:5(5Z,8Z,10E,14Z,17Z)-OH(12)); PC(DiMe(9,5)/20:5(5Z,8Z,11Z,14Z,16E)-OH(18)); PC(DiMe(9,5)/20:5(5Z,8Z,11Z,14Z,16E)-OH(18R)); PC(DiMe(9,5)/20:5(6E,8Z,11Z,14Z,17Z)-OH(5)); PC(DiMe(9,5)/20:5(7Z,9Z,11E,13E,17Z)-3OH(5,6,15)); PC(DiMe(9,5)/22:5(4Z,7Z,10Z,13Z,19Z)-O(16,17)); PC(DiMe(9,5)/22:6(4Z,7Z,10Z,12E,16Z,19Z)-OH(14)); PC(DiMe(9,5)/22:6(4Z,7Z,10Z,13E,15E,19Z)-OH(17)); PC(DiMe(9,5)/22:6(4Z,7Z,11E,13Z,15E,19Z)-2OH(10S,17)); PC(DiMe(9,5)/22:6(4Z,8Z,10Z,13Z,16Z,19Z)-OH(7)); PC(DiMe(9,5)/22:6(5Z,7Z,10Z,13Z,16Z,19Z)-OH(4)); PC(DiMe(9,5)/22:6(5Z,8E,10Z,13Z,15E,19Z)-2OH(7S, 17S)); PC(DiMe(9,5)/5-iso PGF2VI); PC(DiMe(9,5)/6 keto-PGF1alpha); PC(DiMe(9,5)/DiMe(11,3)); PC(DiMe(9,5)/DiMe(11,5)); PC(DiMe(9,5)/DiMe(13,5)); PC(DiMe(9,5)/DiMe(9,3)); PC(DiMe(9,5)/DiMe(9,5)); PC(DiMe(9,5)/LTE4); PC(DiMe(9,5)/MonoMe(11,3)); PC(DiMe(9,5)/MonoMe(11,5)); PC(DiMe(9,5)/MonoMe(13,5)); PC(DiMe(9,5)/MonoMe(9,5)); PC(DiMe(9,5)/PGD1); PC(DiMe(9,5)/PGD2); PC(DiMe(9,5)/PGE1); PC(DiMe(9,5)/PGE2); PC(DiMe(9,5)/PGF1alpha); PC(DiMe(9,5)/PGF2alpha); PC(DiMe(9,5)/PGJ2); PC(DiMe(9,5)/TXB2); PC(LTE4/14:0); PC(LTE4/14:1(9Z)); PC(LTE4/15:0); PC(LTE4/16:0); PC(LTE4/16:1(9Z)); PC(LTE4/17:0); PC(LTE4/18:0); PC(LTE4/18:1(11Z)); PC(LTE4/18:1(9Z)); PC(LTE4/18:2(9Z,12Z)); PC(LTE4/18:3(6Z,9Z,12Z)); PC(LTE4/18:3(9Z,12Z,15Z)); PC(LTE4/18:4(6Z,9Z,12Z,15Z)); PC(LTE4/20:0); PC(LTE4/20:1(11Z)); PC(LTE4/20:2(11Z,14Z)); PC(LTE4/20:3(5Z,8Z,11Z)); PC(LTE4/20:3(8Z,11Z,14Z)); PC(LTE4/20:4(5Z,8Z,11Z,14Z)); PC(LTE4/20:4(8Z,11Z,14Z,17Z)); PC(LTE4/20:5(5Z,8Z,11Z,14Z,17Z)); PC(LTE4/22:0); PC(LTE4/22:1(13Z)); PC(LTE4/22:2(13Z,16Z)); PC(LTE4/22:3(10Z,13Z,16Z)); PC(LTE4/22:4(7Z,10Z,13Z,16Z)); PC(LTE4/22:5(4Z,7Z,10Z,13Z,16Z)); PC(LTE4/22:5(7Z,10Z,13Z,16Z,19Z)); PC(LTE4/22:6(4Z,7Z,10Z,13Z,16Z,19Z)); PC(LTE4/24:0); PC(LTE4/24:1(15Z)); PC(LTE4/2:0); PC(LTE4/DiMe(11,3)); PC(LTE4/DiMe(11,5)); PC(LTE4/DiMe(13,5)); PC(LTE4/DiMe(9,3)); PC(LTE4/DiMe(9,5)); PC(LTE4/P-16:0); PC(LTE4/P-18:0); PC(LTE4/P-18:1(11Z)); PC(LTE4/P-18:1(9Z)); PC(MonoMe(11,3)/DiMe(11,3)); PC(MonoMe(11,3)/DiMe(11,5)); PC(MonoMe(11,3)/DiMe(13,5)); PC(MonoMe(11,3)/DiMe(9,3)); PC(MonoMe(11,3)/DiMe(9,5)); PC(MonoMe(11,3)/MonoMe(11,3)); PC(MonoMe(11,3)/MonoMe(11,5)); PC(MonoMe(11,3)/MonoMe(13,5)); PC(MonoMe(11,3)/MonoMe(9,5)); PC(MonoMe(11,5)/DiMe(11,3)); PC(MonoMe(11,5)/DiMe(11,5)); PC(MonoMe(11,5)/DiMe(13,5)); PC(MonoMe(11,5)/DiMe(9,3)); PC(MonoMe(11,5)/DiMe(9,5)); PC(MonoMe(11,5)/MonoMe(11,3)); PC(MonoMe(11,5)/MonoMe(11,5)); PC(MonoMe(11,5)/MonoMe(13,5)); PC(MonoMe(11,5)/MonoMe(9,5)); PC(MonoMe(13,5)/DiMe(11,3)); PC(MonoMe(13,5)/DiMe(11,5)); PC(MonoMe(13,5)/DiMe(13,5)); PC(MonoMe(13,5)/DiMe(9,3)); PC(MonoMe(13,5)/DiMe(9,5)); PC(MonoMe(13,5)/MonoMe(11,3)); PC(MonoMe(13,5)/MonoMe(11,5)); PC(MonoMe(13,5)/MonoMe(13,5)); PC(MonoMe(13,5)/MonoMe(9,5)); PC(MonoMe(9,5)/DiMe(11,3)); PC(MonoMe(9,5)/DiMe(11,5)); PC(MonoMe(9,5)/DiMe(13,5)); PC(MonoMe(9,5)/DiMe(9,3)); PC(MonoMe(9,5)/DiMe(9,5)); PC(MonoMe(9,5)/MonoMe(11,3)); PC(MonoMe(9,5)/MonoMe(11,5)); PC(MonoMe(9,5)/MonoMe(13,5)); PC(MonoMe(9,5)/MonoMe(9,5)); PC(O-16:0/20:3(8Z,11Z,14Z)); PC(O-16:0/20:5(5Z,8Z,11Z,14Z,17Z)); PC(P-16:0/18:1(12Z)-2OH(9,10)); PC(P-16:0/18:1(12Z)-O(9S,10R)); PC(P-16:0/18:1(9Z)-O(12,13)); PC(P-16:0/18:2(10E,12Z)+=O(9)); PC(P-16:0/18:2(9Z,11E)+=O(13)); PC(P-16:0/18:3(10,12,15)-OH(9)); PC(P-16:0/18:3(9,11,15)-OH(13)); PC(P-16:0/20:3(5Z,11Z,14Z)-O(8,9)); PC(P-16:0/20:3(5Z,8Z,11Z)-O(14R,15S)); PC(P-16:0/20:3(5Z,8Z,14Z)-O(11S,12R)); PC(P-16:0/20:3(6,8,11)-OH(5)); PC(P-16:0/20:3(8Z,11Z,14Z)-2OH(5,6)); PC(P-16:0/20:3(8Z,11Z,14Z)-O(5,6)); PC(P-16:0/20:4(5E,8Z,12Z,14Z)-OH(11R)); PC(P-16:0/20:4(5Z,7E,11Z,14Z)-OH(9)); PC(P-16:0/20:4(5Z,8Z,10E,14Z)-OH(12S)); PC(P-16:0/20:4(5Z,8Z,11Z,13E)+=O(15)); PC(P-16:0/20:4(5Z,8Z,11Z,13E)-OH(15S)); PC(P-16:0/20:4(5Z,8Z,11Z,14Z)-OH(16R)); PC(P-16:0/20:4(5Z,8Z,11Z,14Z)-OH(17)); PC(P-16:0/20:4(5Z,8Z,11Z,14Z)-OH(18R)); PC(P-16:0/20:4(5Z,8Z,11Z,14Z)-OH(19S)); PC(P-16:0/20:4(5Z,8Z,11Z,14Z)-OH(20)); PC(P-16:0/20:4(6E,8Z,11Z,13E)-2OH(5S,15S)); PC(P-16:0/20:4(6E,8Z,11Z,14Z)+=O(5)); PC(P-16:0/20:4(6E,8Z,11Z,14Z)-OH(5S)); PC(P-16:0/20:4(6Z,8E,10E,14Z)-2OH(5S,12R)); PC(P-16:0/20:4(7E,9E,11Z,13E)-3OH(5S,6R,15S)); PC(P-16:0/20:4(8Z,11Z,14Z,17Z)-2OH(5S,6R)); PC(P-16:0/20:5(5Z,8Z,10E,14Z,17Z)-OH(12)); PC(P-16:0/20:5(5Z,8Z,11Z,14Z,16E)-OH(18)); PC(P-16:0/20:5(5Z,8Z,11Z,14Z,16E)-OH(18R)); PC(P-16:0/20:5(6E,8Z,11Z,14Z,17Z)-OH(5)); PC(P-16:0/20:5(7Z,9Z,11E,13E,17Z)-3OH(5,6,15)); PC(P-16:0/22:5(4Z,7Z,10Z,13Z,19Z)-O(16,17)); PC(P-16:0/22:6(4Z,7Z,10Z,12E,16Z,19Z)-OH(14)); PC(P-16:0/22:6(4Z,7Z,10Z,13E,15E,19Z)-OH(17)); PC(P-16:0/22:6(4Z,7Z,11E,13Z,15E,19Z)-2OH(10S,17)); PC(P-16:0/22:6(4Z,8Z,10Z,13Z,16Z,19Z)-OH(7)); PC(P-16:0/22:6(5Z,7Z,10Z,13Z,16Z,19Z)-OH(4)); PC(P-16:0/22:6(5Z,8E,10Z,13Z,15E,19Z)-2OH(7S, 17S)); PC(P-16:0/5-iso PGF2VI); PC(P-16:0/6 keto-PGF1alpha); PC(P-16:0/LTE4); PC(P-16:0/PGD1); PC(P-16:0/PGD2); PC(P-16:0/PGE1); PC(P-16:0/PGE2); PC(P-16:0/PGF1alpha); PC(P-16:0/PGF2alpha); PC(P-16:0/PGJ2); PC(P-16:0/TXB2); PC(P-18:0/18:1(12Z)-2OH(9,10)); PC(P-18:0/18:1(12Z)-O(9S,10R)); PC(P-18:0/18:1(9Z)-O(12,13)); PC(P-18:0/18:2(10E,12Z)+=O(9)); PC(P-18:0/18:2(9Z,11E)+=O(13)); PC(P-18:0/18:3(10,12,15)-OH(9)); PC(P-18:0/18:3(9,11,15)-OH(13)); PC(P-18:0/20:3(5Z,11Z,14Z)-O(8,9)); PC(P-18:0/20:3(5Z,8Z,11Z)-O(14R,15S)); PC(P-18:0/20:3(5Z,8Z,14Z)-O(11S,12R)); PC(P-18:0/20:3(6,8,11)-OH(5)); PC(P-18:0/20:3(8Z,11Z,14Z)-2OH(5,6)); PC(P-18:0/20:3(8Z,11Z,14Z)-O(5,6)); PC(P-18:0/20:4(5E,8Z,12Z,14Z)-OH(11R)); PC(P-18:0/20:4(5Z,7E,11Z,14Z)-OH(9)); PC(P-18:0/20:4(5Z,8Z,10E,14Z)-OH(12S)); PC(P-18:0/20:4(5Z,8Z,11Z,13E)+=O(15)); PC(P-18:0/20:4(5Z,8Z,11Z,13E)-OH(15S)); PC(P-18:0/20:4(5Z,8Z,11Z,14Z)-OH(16R)); PC(P-18:0/20:4(5Z,8Z,11Z,14Z)-OH(17)); PC(P-18:0/20:4(5Z,8Z,11Z,14Z)-OH(18R)); PC(P-18:0/20:4(5Z,8Z,11Z,14Z)-OH(19S)); PC(P-18:0/20:4(5Z,8Z,11Z,14Z)-OH(20)); PC(P-18:0/20:4(6E,8Z,11Z,13E)-2OH(5S,15S)); PC(P-18:0/20:4(6E,8Z,11Z,14Z)+=O(5)); PC(P-18:0/20:4(6E,8Z,11Z,14Z)-OH(5S)); PC(P-18:0/20:4(6Z,8E,10E,14Z)-2OH(5S,12R)); PC(P-18:0/20:4(7E,9E,11Z,13E)-3OH(5S,6R,15S)); PC(P-18:0/20:4(8Z,11Z,14Z,17Z)-2OH(5S,6R)); PC(P-18:0/20:5(5Z,8Z,10E,14Z,17Z)-OH(12)); PC(P-18:0/20:5(5Z,8Z,11Z,14Z,16E)-OH(18)); PC(P-18:0/20:5(5Z,8Z,11Z,14Z,16E)-OH(18R)); PC(P-18:0/20:5(6E,8Z,11Z,14Z,17Z)-OH(5)); PC(P-18:0/20:5(7Z,9Z,11E,13E,17Z)-3OH(5,6,15)); PC(P-18:0/22:5(4Z,7Z,10Z,13Z,19Z)-O(16,17)); PC(P-18:0/22:6(4Z,7Z,10Z,12E,16Z,19Z)-OH(14)); PC(P-18:0/22:6(4Z,7Z,10Z,13E,15E,19Z)-OH(17)); PC(P-18:0/22:6(4Z,7Z,11E,13Z,15E,19Z)-2OH(10S,17)); PC(P-18:0/22:6(4Z,8Z,10Z,13Z,16Z,19Z)-OH(7)); PC(P-18:0/22:6(5Z,7Z,10Z,13Z,16Z,19Z)-OH(4)); PC(P-18:0/22:6(5Z,8E,10Z,13Z,15E,19Z)-2OH(7S, 17S)); PC(P-18:0/5-iso PGF2VI); PC(P-18:0/6 keto-PGF1alpha); PC(P-18:0/LTE4); PC(P-18:0/PGD1); PC(P-18:0/PGD2); PC(P-18:0/PGE1); PC(P-18:0/PGE2); PC(P-18:0/PGF1alpha); PC(P-18:0/PGF2alpha); PC(P-18:0/PGJ2); PC(P-18:0/TXB2); PC(P-18:1(11Z)/18:1(12Z)-2OH(9,10)); PC(P-18:1(11Z)/18:1(12Z)-O(9S,10R)); PC(P-18:1(11Z)/18:1(9Z)-O(12,13)); PC(P-18:1(11Z)/18:2(10E,12Z)+=O(9)); PC(P-18:1(11Z)/18:2(9Z,11E)+=O(13)); PC(P-18:1(11Z)/18:3(10,12,15)-OH(9)); PC(P-18:1(11Z)/18:3(9,11,15)-OH(13)); PC(P-18:1(11Z)/20:3(5Z,11Z,14Z)-O(8,9)); PC(P-18:1(11Z)/20:3(5Z,8Z,11Z)-O(14R,15S)); PC(P-18:1(11Z)/20:3(5Z,8Z,14Z)-O(11S,12R)); PC(P-18:1(11Z)/20:3(6,8,11)-OH(5)); PC(P-18:1(11Z)/20:3(8Z,11Z,14Z)-2OH(5,6)); PC(P-18:1(11Z)/20:3(8Z,11Z,14Z)-O(5,6)); PC(P-18:1(11Z)/20:4(5E,8Z,12Z,14Z)-OH(11R)); PC(P-18:1(11Z)/20:4(5Z,7E,11Z,14Z)-OH(9)); PC(P-18:1(11Z)/20:4(5Z,8Z,10E,14Z)-OH(12S)); PC(P-18:1(11Z)/20:4(5Z,8Z,11Z,13E)+=O(15)); PC(P-18:1(11Z)/20:4(5Z,8Z,11Z,13E)-OH(15S)); PC(P-18:1(11Z)/20:4(5Z,8Z,11Z,14Z)-OH(16R)); PC(P-18:1(11Z)/20:4(5Z,8Z,11Z,14Z)-OH(17)); PC(P-18:1(11Z)/20:4(5Z,8Z,11Z,14Z)-OH(18R)); PC(P-18:1(11Z)/20:4(5Z,8Z,11Z,14Z)-OH(19S)); PC(P-18:1(11Z)/20:4(5Z,8Z,11Z,14Z)-OH(20)); PC(P-18:1(11Z)/20:4(6E,8Z,11Z,13E)-2OH(5S,15S)); PC(P-18:1(11Z)/20:4(6E,8Z,11Z,14Z)+=O(5)); PC(P-18:1(11Z)/20:4(6E,8Z,11Z,14Z)-OH(5S)); PC(P-18:1(11Z)/20:4(6Z,8E,10E,14Z)-2OH(5S,12R)); PC(P-18:1(11Z)/20:4(7E,9E,11Z,13E)-3OH(5S,6R,15S)); PC(P-18:1(11Z)/20:4(8Z,11Z,14Z,17Z)-2OH(5S,6R)); PC(P-18:1(11Z)/20:5(5Z,8Z,10E,14Z,17Z)-OH(12)); PC(P-18:1(11Z)/20:5(5Z,8Z,11Z,14Z,16E)-OH(18)); PC(P-18:1(11Z)/20:5(5Z,8Z,11Z,14Z,16E)-OH(18R)); PC(P-18:1(11Z)/20:5(6E,8Z,11Z,14Z,17Z)-OH(5)); PC(P-18:1(11Z)/20:5(7Z,9Z,11E,13E,17Z)-3OH(5,6,15)); PC(P-18:1(11Z)/22:5(4Z,7Z,10Z,13Z,19Z)-O(16,17)); PC(P-18:1(11Z)/22:6(4Z,7Z,10Z,12E,16Z,19Z)-OH(14)); PC(P-18:1(11Z)/22:6(4Z,7Z,10Z,13E,15E,19Z)-OH(17)); PC(P-18:1(11Z)/22:6(4Z,7Z,11E,13Z,15E,19Z)-2OH(10S,17)); PC(P-18:1(11Z)/22:6(4Z,8Z,10Z,13Z,16Z,19Z)-OH(7)); PC(P-18:1(11Z)/22:6(5Z,7Z,10Z,13Z,16Z,19Z)-OH(4)); PC(P-18:1(11Z)/22:6(5Z,8E,10Z,13Z,15E,19Z)-2OH(7S, 17S)); PC(P-18:1(11Z)/5-iso PGF2VI); PC(P-18:1(11Z)/6 keto-PGF1alpha); PC(P-18:1(11Z)/LTE4); PC(P-18:1(11Z)/PGD1); PC(P-18:1(11Z)/PGD2); PC(P-18:1(11Z)/PGE1); PC(P-18:1(11Z)/PGE2); PC(P-18:1(11Z)/PGF1alpha); PC(P-18:1(11Z)/PGF2alpha); PC(P-18:1(11Z)/PGJ2); PC(P-18:1(11Z)/TXB2); PC(P-18:1(9Z)/18:1(12Z)-2OH(9,10)); PC(P-18:1(9Z)/18:1(12Z)-O(9S,10R)); PC(P-18:1(9Z)/18:1(9Z)-O(12,13)); PC(P-18:1(9Z)/18:2(10E,12Z)+=O(9)); PC(P-18:1(9Z)/18:2(9Z,11E)+=O(13)); PC(P-18:1(9Z)/18:3(10,12,15)-OH(9)); PC(P-18:1(9Z)/18:3(9,11,15)-OH(13)); PC(P-18:1(9Z)/20:3(5Z,11Z,14Z)-O(8,9)); PC(P-18:1(9Z)/20:3(5Z,8Z,11Z)-O(14R,15S)); PC(P-18:1(9Z)/20:3(5Z,8Z,14Z)-O(11S,12R)); PC(P-18:1(9Z)/20:3(6,8,11)-OH(5)); PC(P-18:1(9Z)/20:3(8Z,11Z,14Z)-2OH(5,6)); PC(P-18:1(9Z)/20:3(8Z,11Z,14Z)-O(5,6)); PC(P-18:1(9Z)/20:4(5E,8Z,12Z,14Z)-OH(11R)); PC(P-18:1(9Z)/20:4(5Z,7E,11Z,14Z)-OH(9)); PC(P-18:1(9Z)/20:4(5Z,8Z,10E,14Z)-OH(12S)); PC(P-18:1(9Z)/20:4(5Z,8Z,11Z,13E)+=O(15)); PC(P-18:1(9Z)/20:4(5Z,8Z,11Z,13E)-OH(15S)); PC(P-18:1(9Z)/20:4(5Z,8Z,11Z,14Z)-OH(16R)); PC(P-18:1(9Z)/20:4(5Z,8Z,11Z,14Z)-OH(17)); PC(P-18:1(9Z)/20:4(5Z,8Z,11Z,14Z)-OH(18R)); PC(P-18:1(9Z)/20:4(5Z,8Z,11Z,14Z)-OH(19S)); PC(P-18:1(9Z)/20:4(5Z,8Z,11Z,14Z)-OH(20)); PC(P-18:1(9Z)/20:4(6E,8Z,11Z,13E)-2OH(5S,15S)); PC(P-18:1(9Z)/20:4(6E,8Z,11Z,14Z)+=O(5)); PC(P-18:1(9Z)/20:4(6E,8Z,11Z,14Z)-OH(5S)); PC(P-18:1(9Z)/20:4(6Z,8E,10E,14Z)-2OH(5S,12R)); PC(P-18:1(9Z)/20:4(7E,9E,11Z,13E)-3OH(5S,6R,15S)); PC(P-18:1(9Z)/20:4(8Z,11Z,14Z,17Z)-2OH(5S,6R)); PC(P-18:1(9Z)/20:5(5Z,8Z,10E,14Z,17Z)-OH(12)); PC(P-18:1(9Z)/20:5(5Z,8Z,11Z,14Z,16E)-OH(18)); PC(P-18:1(9Z)/20:5(5Z,8Z,11Z,14Z,16E)-OH(18R)); PC(P-18:1(9Z)/20:5(6E,8Z,11Z,14Z,17Z)-OH(5)); PC(P-18:1(9Z)/20:5(7Z,9Z,11E,13E,17Z)-3OH(5,6,15)); PC(P-18:1(9Z)/22:5(4Z,7Z,10Z,13Z,19Z)-O(16,17)); PC(P-18:1(9Z)/22:6(4Z,7Z,10Z,12E,16Z,19Z)-OH(14)); PC(P-18:1(9Z)/22:6(4Z,7Z,10Z,13E,15E,19Z)-OH(17)); PC(P-18:1(9Z)/22:6(4Z,7Z,11E,13Z,15E,19Z)-2OH(10S,17)); PC(P-18:1(9Z)/22:6(4Z,8Z,10Z,13Z,16Z,19Z)-OH(7)); PC(P-18:1(9Z)/22:6(5Z,7Z,10Z,13Z,16Z,19Z)-OH(4)); PC(P-18:1(9Z)/22:6(5Z,8E,10Z,13Z,15E,19Z)-2OH(7S, 17S)); PC(P-18:1(9Z)/5-iso PGF2VI); PC(P-18:1(9Z)/6 keto-PGF1alpha); PC(P-18:1(9Z)/LTE4); PC(P-18:1(9Z)/PGD1); PC(P-18:1(9Z)/PGD2); PC(P-18:1(9Z)/PGE1); PC(P-18:1(9Z)/PGE2); PC(P-18:1(9Z)/PGF1alpha); PC(P-18:1(9Z)/PGF2alpha); PC(P-18:1(9Z)/PGJ2); PC(P-18:1(9Z)/TXB2); PC(PGD1/14:0); PC(PGD1/14:1(9Z)); PC(PGD1/16:0); PC(PGD1/16:1(9Z)); PC(PGD1/17:0); PC(PGD1/18:0); PC(PGD1/18:1(11Z)); PC(PGD1/18:1(9Z)); PC(PGD1/18:2(9Z,12Z)); PC(PGD1/18:3(6Z,9Z,12Z)); PC(PGD1/18:3(9Z,12Z,15Z)); PC(PGD1/18:4(6Z,9Z,12Z,15Z)); PC(PGD1/20:0); PC(PGD1/20:1(11Z)); PC(PGD1/20:2(11Z,14Z)); PC(PGD1/20:3(5Z,8Z,11Z)); PC(PGD1/20:3(8Z,11Z,14Z)); PC(PGD1/20:4(5Z,8Z,11Z,14Z)); PC(PGD1/20:4(8Z,11Z,14Z,17Z)); PC(PGD1/20:5(5Z,8Z,11Z,14Z,17Z)); PC(PGD1/22:0); PC(PGD1/22:1(13Z)); PC(PGD1/22:2(13Z,16Z)); PC(PGD1/22:3(10Z,13Z,16Z)); PC(PGD1/22:4(7Z,10Z,13Z,16Z)); PC(PGD1/22:5(4Z,7Z,10Z,13Z,16Z)); PC(PGD1/22:5(7Z,10Z,13Z,16Z,19Z)); PC(PGD1/22:6(4Z,7Z,10Z,13Z,16Z,19Z)); PC(PGD1/24:0); PC(PGD1/24:1(15Z)); PC(PGD1/2:0); PC(PGD1/DiMe(11,3)); PC(PGD1/DiMe(11,5)); PC(PGD1/DiMe(13,5)); PC(PGD1/DiMe(9,3)); PC(PGD1/DiMe(9,5)); PC(PGD1/P-16:0); PC(PGD1/P-18:0); PC(PGD1/P-18:1(11Z)); PC(PGD1/P-18:1(9Z)); PC(PGD2/14:0); PC(PGD2/14:1(9Z)); PC(PGD2/15:0); PC(PGD2/16:0); PC(PGD2/16:1(9Z)); PC(PGD2/17:0); PC(PGD2/18:0); PC(PGD2/18:1(11Z)); PC(PGD2/18:1(9Z)); PC(PGD2/18:2(9Z,12Z)); PC(PGD2/18:3(6Z,9Z,12Z)); PC(PGD2/18:3(9Z,12Z,15Z)); PC(PGD2/18:4(6Z,9Z,12Z,15Z)); PC(PGD2/20:0); PC(PGD2/20:1(11Z)); PC(PGD2/20:2(11Z,14Z)); PC(PGD2/20:3(5Z,8Z,11Z)); PC(PGD2/20:3(8Z,11Z,14Z)); PC(PGD2/20:4(5Z,8Z,11Z,14Z)); PC(PGD2/20:4(8Z,11Z,14Z,17Z)); PC(PGD2/20:5(5Z,8Z,11Z,14Z,17Z)); PC(PGD2/22:0); PC(PGD2/22:1(13Z)); PC(PGD2/22:2(13Z,16Z)); PC(PGD2/22:3(10Z,13Z,16Z)); PC(PGD2/22:4(7Z,10Z,13Z,16Z)); PC(PGD2/22:5(4Z,7Z,10Z,13Z,16Z)); PC(PGD2/22:5(7Z,10Z,13Z,16Z,19Z)); PC(PGD2/22:6(4Z,7Z,10Z,13Z,16Z,19Z)); PC(PGD2/24:0); PC(PGD2/24:1(15Z)); PC(PGD2/2:0); PC(PGD2/DiMe(11,3)); PC(PGD2/DiMe(11,5)); PC(PGD2/DiMe(13,5)); PC(PGD2/DiMe(9,3)); PC(PGD2/DiMe(9,5)); PC(PGD2/P-16:0); PC(PGD2/P-18:0); PC(PGD2/P-18:1(11Z)); PC(PGD2/P-18:1(9Z)); PC(PGE1/14:0); PC(PGE1/14:1(9Z)); PC(PGE1/15:0); PC(PGE1/16:0); PC(PGE1/16:1(9Z)); PC(PGE1/17:0); PC(PGE1/18:0); PC(PGE1/18:1(11Z)); PC(PGE1/18:1(9Z)); PC(PGE1/18:2(9Z,12Z)); PC(PGE1/18:3(6Z,9Z,12Z)); PC(PGE1/18:3(9Z,12Z,15Z)); PC(PGE1/18:4(6Z,9Z,12Z,15Z)); PC(PGE1/20:0); PC(PGE1/20:1(11Z)); PC(PGE1/20:2(11Z,14Z)); PC(PGE1/20:3(5Z,8Z,11Z)); PC(PGE1/20:3(8Z,11Z,14Z)); PC(PGE1/20:4(5Z,8Z,11Z,14Z)); PC(PGE1/20:4(8Z,11Z,14Z,17Z)); PC(PGE1/20:5(5Z,8Z,11Z,14Z,17Z)); PC(PGE1/22:0); PC(PGE1/22:1(13Z)); PC(PGE1/22:2(13Z,16Z)); PC(PGE1/22:3(10Z,13Z,16Z)); PC(PGE1/22:4(7Z,10Z,13Z,16Z)); PC(PGE1/22:5(4Z,7Z,10Z,13Z,16Z)); PC(PGE1/22:5(7Z,10Z,13Z,16Z,19Z)); PC(PGE1/22:6(4Z,7Z,10Z,13Z,16Z,19Z)); PC(PGE1/24:0); PC(PGE1/24:1(15Z)); PC(PGE1/2:0); PC(PGE1/DiMe(11,3)); PC(PGE1/DiMe(11,5)); PC(PGE1/DiMe(13,5)); PC(PGE1/DiMe(9,3)); PC(PGE1/DiMe(9,5)); PC(PGE1/P-16:0); PC(PGE1/P-18:0); PC(PGE1/P-18:1(11Z)); PC(PGE1/P-18:1(9Z)); PC(PGE2/14:0); PC(PGE2/14:1(9Z)); PC(PGE2/15:0); PC(PGE2/16:0); PC(PGE2/16:1(9Z)); PC(PGE2/17:0); PC(PGE2/18:0); PC(PGE2/18:1(11Z)); PC(PGE2/18:1(9Z)); PC(PGE2/18:2(9Z,12Z)); PC(PGE2/18:3(6Z,9Z,12Z)); PC(PGE2/18:3(9Z,12Z,15Z)); PC(PGE2/18:4(6Z,9Z,12Z,15Z)); PC(PGE2/20:0); PC(PGE2/20:1(11Z)); PC(PGE2/20:2(11Z,14Z)); PC(PGE2/20:3(5Z,8Z,11Z)); PC(PGE2/20:3(8Z,11Z,14Z)); PC(PGE2/20:4(5Z,8Z,11Z,14Z)); PC(PGE2/20:4(8Z,11Z,14Z,17Z)); PC(PGE2/20:5(5Z,8Z,11Z,14Z,17Z)); PC(PGE2/22:0); PC(PGE2/22:1(13Z)); PC(PGE2/22:2(13Z,16Z)); PC(PGE2/22:3(10Z,13Z,16Z)); PC(PGE2/22:4(7Z,10Z,13Z,16Z)); PC(PGE2/22:5(4Z,7Z,10Z,13Z,16Z)); PC(PGE2/22:5(7Z,10Z,13Z,16Z,19Z)); PC(PGE2/22:6(4Z,7Z,10Z,13Z,16Z,19Z)); PC(PGE2/24:0); PC(PGE2/24:1(15Z)); PC(PGE2/2:0); PC(PGE2/DiMe(11,3)); PC(PGE2/DiMe(11,5)); PC(PGE2/DiMe(13,5)); PC(PGE2/DiMe(9,3)); PC(PGE2/DiMe(9,5)); PC(PGE2/P-16:0); PC(PGE2/P-18:0); PC(PGE2/P-18:1(11Z)); PC(PGE2/P-18:1(9Z)); PC(PGF1alpha/14:0); PC(PGF1alpha/14:1(9Z)); PC(PGF1alpha/15:0); PC(PGF1alpha/16:0); PC(PGF1alpha/16:1(9Z)); PC(PGF1alpha/17:0); PC(PGF1alpha/18:0); PC(PGF1alpha/18:1(11Z)); PC(PGF1alpha/18:1(9Z)); PC(PGF1alpha/18:2(9Z,12Z)); PC(PGF1alpha/18:3(6Z,9Z,12Z)); PC(PGF1alpha/18:3(9Z,12Z,15Z)); PC(PGF1alpha/18:4(6Z,9Z,12Z,15Z)); PC(PGF1alpha/20:0); PC(PGF1alpha/20:1(11Z)); PC(PGF1alpha/20:2(11Z,14Z)); PC(PGF1alpha/20:3(5Z,8Z,11Z)); PC(PGF1alpha/20:3(8Z,11Z,14Z)); PC(PGF1alpha/20:4(5Z,8Z,11Z,14Z)); PC(PGF1alpha/20:4(8Z,11Z,14Z,17Z)); PC(PGF1alpha/20:5(5Z,8Z,11Z,14Z,17Z)); PC(PGF1alpha/22:0); PC(PGF1alpha/22:1(13Z)); PC(PGF1alpha/22:2(13Z,16Z)); PC(PGF1alpha/22:3(10Z,13Z,16Z)); PC(PGF1alpha/22:4(7Z,10Z,13Z,16Z)); PC(PGF1alpha/22:5(4Z,7Z,10Z,13Z,16Z)); PC(PGF1alpha/22:5(7Z,10Z,13Z,16Z,19Z)); PC(PGF1alpha/22:6(4Z,7Z,10Z,13Z,16Z,19Z)); PC(PGF1alpha/24:0); PC(PGF1alpha/24:1(15Z)); PC(PGF1alpha/2:0); PC(PGF1alpha/DiMe(11,3)); PC(PGF1alpha/DiMe(11,5)); PC(PGF1alpha/DiMe(13,5)); PC(PGF1alpha/DiMe(9,3)); PC(PGF1alpha/DiMe(9,5)); PC(PGF1alpha/P-16:0); PC(PGF1alpha/P-18:0); PC(PGF1alpha/P-18:1(11Z)); PC(PGF1alpha/P-18:1(9Z)); PC(PGF2alpha/14:0); PC(PGF2alpha/14:1(9Z)); PC(PGF2alpha/15:0); PC(PGF2alpha/16:0); PC(PGF2alpha/16:1(9Z)); PC(PGF2alpha/17:0); PC(PGF2alpha/18:0); PC(PGF2alpha/18:1(11Z)); PC(PGF2alpha/18:1(9Z)); PC(PGF2alpha/18:2(9Z,12Z)); PC(PGF2alpha/18:3(6Z,9Z,12Z)); PC(PGF2alpha/18:3(9Z,12Z,15Z)); PC(PGF2alpha/18:4(6Z,9Z,12Z,15Z)); PC(PGF2alpha/20:0); PC(PGF2alpha/20:1(11Z)); PC(PGF2alpha/20:2(11Z,14Z)); PC(PGF2alpha/20:3(5Z,8Z,11Z)); PC(PGF2alpha/20:3(8Z,11Z,14Z)); PC(PGF2alpha/20:4(5Z,8Z,11Z,14Z)); PC(PGF2alpha/20:4(8Z,11Z,14Z,17Z)); PC(PGF2alpha/20:5(5Z,8Z,11Z,14Z,17Z)); PC(PGF2alpha/22:0); PC(PGF2alpha/22:1(13Z)); PC(PGF2alpha/22:2(13Z,16Z)); PC(PGF2alpha/22:3(10Z,13Z,16Z)); PC(PGF2alpha/22:4(7Z,10Z,13Z,16Z)); PC(PGF2alpha/22:5(4Z,7Z,10Z,13Z,16Z)); PC(PGF2alpha/22:5(7Z,10Z,13Z,16Z,19Z)); PC(PGF2alpha/22:6(4Z,7Z,10Z,13Z,16Z,19Z)); PC(PGF2alpha/24:0); PC(PGF2alpha/24:1(15Z)); PC(PGF2alpha/2:0); PC(PGF2alpha/DiMe(11,3)); PC(PGF2alpha/DiMe(11,5)); PC(PGF2alpha/DiMe(13,5)); PC(PGF2alpha/DiMe(9,3)); PC(PGF2alpha/DiMe(9,5)); PC(PGF2alpha/P-16:0); PC(PGF2alpha/P-18:0); PC(PGF2alpha/P-18:1(11Z)); PC(PGF2alpha/P-18:1(9Z)); PC(PGJ2/14:0); PC(PGJ2/14:1(9Z)); PC(PGJ2/15:0); PC(PGJ2/16:0); PC(PGJ2/16:1(9Z)); PC(PGJ2/17:0); PC(PGJ2/18:0); PC(PGJ2/18:1(11Z)); PC(PGJ2/18:1(9Z)); PC(PGJ2/18:2(9Z,12Z)); PC(PGJ2/18:3(6Z,9Z,12Z)); PC(PGJ2/18:3(9Z,12Z,15Z)); PC(PGJ2/18:4(6Z,9Z,12Z,15Z)); PC(PGJ2/20:0); PC(PGJ2/20:1(11Z)); PC(PGJ2/20:2(11Z,14Z)); PC(PGJ2/20:3(5Z,8Z,11Z)); PC(PGJ2/20:3(8Z,11Z,14Z)); PC(PGJ2/20:4(5Z,8Z,11Z,14Z)); PC(PGJ2/20:4(8Z,11Z,14Z,17Z)); PC(PGJ2/20:5(5Z,8Z,11Z,14Z,17Z)); PC(PGJ2/22:0); PC(PGJ2/22:1(13Z)); PC(PGJ2/22:2(13Z,16Z)); PC(PGJ2/22:3(10Z,13Z,16Z)); PC(PGJ2/22:4(7Z,10Z,13Z,16Z)); PC(PGJ2/22:5(4Z,7Z,10Z,13Z,16Z)); PC(PGJ2/22:5(7Z,10Z,13Z,16Z,19Z)); PC(PGJ2/22:6(4Z,7Z,10Z,13Z,16Z,19Z)); PC(PGJ2/24:0); PC(PGJ2/24:1(15Z)); PC(PGJ2/2:0); PC(PGJ2/DiMe(11,3)); PC(PGJ2/DiMe(11,5)); PC(PGJ2/DiMe(13,5)); PC(PGJ2/DiMe(9,3)); PC(PGJ2/DiMe(9,5)); PC(PGJ2/P-16:0); PC(PGJ2/P-18:0); PC(PGJ2/P-18:1(11Z)); PC(PGJ2/P-18:1(9Z)); PC(TXB2/14:0); PC(TXB2/14:1(9Z)); PC(TXB2/15:0); PC(TXB2/16:0); PC(TXB2/16:1(9Z)); PC(TXB2/17:0); PC(TXB2/18:0); PC(TXB2/18:1(11Z)); PC(TXB2/18:1(9Z)); PC(TXB2/18:2(9Z,12Z)); PC(TXB2/18:3(6Z,9Z,12Z)); PC(TXB2/18:3(9Z,12Z,15Z)); PC(TXB2/18:4(6Z,9Z,12Z,15Z)); PC(TXB2/20:0); PC(TXB2/20:1(11Z)); PC(TXB2/20:2(11Z,14Z)); PC(TXB2/20:3(5Z,8Z,11Z)); PC(TXB2/20:3(8Z,11Z,14Z)); PC(TXB2/20:4(5Z,8Z,11Z,14Z)); PC(TXB2/20:4(8Z,11Z,14Z,17Z)); PC(TXB2/20:5(5Z,8Z,11Z,14Z,17Z)); PC(TXB2/22:0); PC(TXB2/22:1(13Z)); PC(TXB2/22:2(13Z,16Z)); PC(TXB2/22:3(10Z,13Z,16Z)); PC(TXB2/22:4(7Z,10Z,13Z,16Z))